formaldehyde assimilation I (serine pathway) in Enterococcus faecalis V583
Subsystem of Generated by homology with MetaCyc database (JunGeng/Microbiota-D3), a genome-scale metabolic model of Enterococcus faecalis V583. It holds 4 reactions and 4 genes.

reaction | equation | compartment | EC | gene rule | PMID
serine hydroxymethyltransferase;5,10-methylenetetrahydrofolate:glycine hydroxymethyltransferase | L-serine + H4PteGlun <=> glycine + (-)CH2H4folate + H2O | system | 2.1.2.1 | NP_816193.1 | -
glycerate 2-kinase | ATP + (R)-glycerate => 2-phospho-D-glycerate + ADP + H+ | system | 2.7.1.165 | NP_816284.1 | -
2,3-bisphosphoglycerate-dependent phosphoglycerate mutase | 2-phospho-D-glycerate <=> 3-phospho-D-glycerate | system | 5.4.2.11 | NP_813994.1 | -
enolase;phosphoglycerate enolase;phosphopyruvate hydratase | 2-phospho-D-glycerate <=> phosphoenolpyruvate + H2O | system | 4.2.1.11 | NP_815637.1 | -